One subsystem of Model Exported from COBRA Toolbox (emilpaulitz/PCM), a genome-scale metabolic model of an organism or community that the file does not name: 3 reactions.

1. L-asparagine hydro-lyase (3-cyanoalanine-forming), EC 3.5.5.4, 4.2.1.65
   H2O, water + 3-Cyano-L-alanine + 0.447002 prot_standard => L-Asparagine  (chloroplast)
   Rhea 15385, 15386; KEGG R01267; MetaNetX MNXR106897
   Note: Evidence and GPR from Uniprot or BRENDA

2. L-cysteine hydrogen-sulfide-lyase (adding HCN), EC 4.4.1.9
   Cysteine + Hydrogen cyanide + 0.447002 prot_standard => H+, proton + 3-Cyano-L-alanine + Hydrosulfide  (chloroplast)
   Rhea 17821, 17822; KEGG R03524; MetaNetX MNXR147877
   Note: Evidence and GPR from Uniprot or BRENDA

3. L-cysteine hydrogen-sulfide-lyase (adding HCN) (reversible), EC 4.4.1.9
   H+, proton + 3-Cyano-L-alanine + Hydrosulfide + 0.447002 prot_standard => Cysteine + Hydrogen cyanide  (chloroplast)
   Rhea 17821, 17822; KEGG R03524; MetaNetX MNXR147877
   Note: Evidence and GPR from Uniprot or BRENDA

Subsystem: MetaCyc:cyanide detoxification I